36809.583 (emmamglass/ProbioticsAndWomensHealth): One carbon pool by folate
Organism: Mycobacteroides abscessus
14 reactions and 17 genes.
The model file names no subsystems; reactions are grouped by the subsystem or pathway that their identifiers have in BiGG, VMH, KEGG or MetaCyc, so a group may be only a fragment of its pathway.
Gene identifiers with a prefix, such as mab:MAB_2260, appear to be sequence matches in KEGG and can belong to other species.

1. 10-Formyltetrahydrofolate:L-methionyl-tRNA N-formyltransferase, EC 2.1.2.9
   10-Formyltetrahydrofolate + L-Methionyl-tRNA ⇌ N-Formylmethionyl-tRNA + H+ + Tetrahydrofolate  (cytosol)
   Genes: mab:MAB_2260 or mab:MAB_2811c or tmr:Tmar_0918

2. N2-Formyl-N1-(5-phospho-D-ribosyl)glycinamide formyltransferase, EC 2.1.2.2
   N-Formyl-GAR + 2 H+ + Tetrahydrofolate ⇌ GAR + H2O + 5-10-Methenyltetrahydrofolate  (cytosol)
   Genes: mab:MAB_1191c or ery:CP97_11410 or mmv:MYCMA_0565 or mab:MAB_4245c

3. Methenyltetrahydrofolate Cyclohydrolase, EC 3.5.4.9
   H+ + 10-Formyltetrahydrofolate ⇌ H2O + 5-10-Methenyltetrahydrofolate  (cytosol)
   Genes: mab:MAB_3692c

4. Methylenetetrahydrofolate Dehydrogenase (Nadp+), EC 1.5.1.5
   NADPH + 5-10-Methenyltetrahydrofolate ⇌ NADP + 5-10-Methylenetetrahydrofolate  (cytosol)
   Genes: mab:MAB_3692c

5. 5-Methyltetrahydrofolate:Nad+ Oxidoreductase, EC 1.5.1.20
   NADH + H+ + 5-10-Methylenetetrahydrofolate ⇌ 5-Methyltetrahydrofolate + NAD  (cytosol)
   Genes: mab:MAB_1993 or bbar:RHAL1_02630

6. 5,10-methylenetetrahydrofolate reductase (FADH)-(NADP), EC 1.5.1.20
   NADPH + H+ + 5-10-Methylenetetrahydrofolate ⇌ NADP + 5-Methyltetrahydrofolate  (cytosol)
   Genes: mab:MAB_1993 or bbar:RHAL1_02630

7. 5,6,7,8-Tetrahydrofolate:Nadp+ Oxidoreductase, EC 1.5.1.3
   Folate + 2 NADPH + 2 H+ ⇌ 2 NADP + Tetrahydrofolate  (cytosol)
   Genes: mab:MAB_3090c

8. 5,6,7,8-tetrahydrofolate:NADP+ oxidoreductase, EC 1.5.1.3
   NADP + Tetrahydrofolate ⇌ NADPH + H+ + Dihydrofolate  (cytosol)
   Genes: mab:MAB_3090c

9. Dihydrofolate:NAD+ oxidoreductase, EC 1.5.1.3
   NAD + Dihydrofolate ⇌ NADH + H+ + Folate  (cytosol)
   Genes: mab:MAB_3090c

10. 5,6,7,8-Tetrahydrofolate:NAD+ oxidoreductase, EC 1.5.1.3
   2 NAD + Tetrahydrofolate ⇌ 2 NADH + 2 H+ + Folate  (cytosol)
   Genes: mab:MAB_3090c

11. Dihydrofolate:NADP+ oxidoreductase, EC 1.5.1.3
   NADP + Dihydrofolate ⇌ NADPH + H+ + Folate  (cytosol)
   Genes: mab:MAB_3090c

12. 5,6,7,8-Tetrahydrofolate:NAD+ oxidoreductase, EC 1.5.1.3
   NADH + H+ + Dihydrofolate ⇌ NAD + Tetrahydrofolate  (cytosol)
   Genes: mab:MAB_3090c

13. RXN-6321, EC 2.1.2.10
   5-Formyltetrahydrofolate + H+ → 5-10-Methenyltetrahydrofolate + H2O  (cytosol)
   Genes: ssan:NX02_15605 or mab:MAB_1949 or mmas:MYMAC_006077 or gbc:GbCGDNIH3_1824

14. 5-Formyltetrahydrofolate Cyclo-Ligase, EC 6.3.3.2
   ATP + 5-Formyltetrahydrofolate → ADP + Phosphate + 5-10-Methenyltetrahydrofolate  (cytosol)
   Genes: lpil:LIP_0154 or mmv:MYCMA_11660

Genes: mab:MAB_2260, mab:MAB_2811c, tmr:Tmar_0918, ssan:NX02_15605, mab:MAB_1949, mmas:MYMAC_006077, gbc:GbCGDNIH3_1824, mab:MAB_1993, bbar:RHAL1_02630, mab:MAB_3692c, mab:MAB_1191c, ery:CP97_11410, mmv:MYCMA_0565, mab:MAB_4245c, mab:MAB_3090c, lpil:LIP_0154, mmv:MYCMA_11660